Styrene degradation - Pseudomonas sp. ATCC 13867
KEGG pathway pdr00643
Organism: Pseudomonas sp. ATCC 13867 (Prokaryotes > Bacteria > other Gammaproteobacteria > Pseudomonas)
Derived from the reference map by orthology, which does not show that the pathway is active here.
Class: Metabolism > Xenobiotics biodegradation and metabolism

## Reactions
- Homogentisate => 4-Maleylacetoacetate. Homogentisate + Oxygen <=> 4-Maleylacetoacetate (R02519, EC 1.13.11.5). Catalysed by homogentisate 1,2-dioxygenase: H681_13115.
- 4-Maleylacetoacetate <=> 4-Fumarylacetoacetate (R03181, EC 5.2.1.2). Catalysed by maleylacetoacetate isomerase: H681_08350.
- 4-Fumarylacetoacetate => Fumarate + Acetoacetate. Acetoacetate + Fumarate <=> 4-Fumarylacetoacetate + H2O (R01364, EC 3.7.1.2). Catalysed by fumarylacetoacetase: H681_13120.
- Acrylic acid => Propenoyl-CoA. Acetyl-CoA + Acrylic acid <=> Acetate + Propenoyl-CoA (R05509, EC 2.8.3.12). Catalysed by glutaconate CoA-transferase, subunit A: H681_11385; glutaconate CoA-transferase, subunit B: H681_11390.
- Acrylamide => Acrylic acid. Acrylic acid + Ammonia <=> Acrylamide + H2O (R05551, EC 3.5.1.4). Catalysed by amidase: H681_00945, H681_11550.
- Phenylacetaldehyde => Phenylacetic acid. Phenylacetaldehyde + NAD+ + H2O <=> Phenylacetic acid + NADH + H+ (R02536, EC 1.2.1.39). Catalysed by phenylacetaldehyde dehydrogenase: H681_11570.
- 2-Phenylacetamide => Phenylacetic acid. 2-Phenylacetamide + H2O <=> Phenylacetic acid + Ammonia (R02540, EC 3.5.1.4). Catalysed by amidase: H681_00945, H681_11550.
